3-methylbutanol biosynthesis (engineered) in Enterobacter hormaechei
Subsystem of Enterobacter-Hormaechei (paromita98/RECONSTRUCTION-OF-GENOME-SCALE-METABOLIC-MODEL), a genome-scale metabolic model of Enterobacter hormaechei. It holds 25 reactions and 9 genes.

- NAD + Ethanol <-> H+ + NADH + Acetaldehyde in the cytosol. Ethanol:NAD+ oxidoreductase (EC 1.1.1.1), encoded by NZ_CP035385_1_2650316_2652928 or NZ_CP035385_1_4024958_4026064.
- NAD + D-erythro-3-Methylmalate -> CO2 + NADH + 2-Oxobutyrate in the cytosol. (2R,3S)-3-methylmalate:NAD+ oxidoreductase (EC 1.1.1.85), encoded by NZ_CP035385_1_707764_706676.
- NAD + Glycerol <-> H+ + NADH + D-Glyceraldehyde in the cytosol. Glycerol:NAD+ oxidoreductase (EC 1.1.1.1), encoded by NZ_CP035385_1_2650316_2652928 or NZ_CP035385_1_4016296_4017114 or NZ_CP035385_1_4024958_4026064.
- H2O + Acetyl-CoA + 3-Methyl-2-oxobutanoate -> H+ + CoA + 2-Isopropylmalate in the cytosol. acetyl-CoA:3-methyl-2-oxobutanoate C-acetyltransferase (thioester-hydrolysing, carboxymethyl-forming) (EC 2.3.3.13, 4.1.3.12), encoded by NZ_CP035385_1_709335_707779.
- 2-Isopropylmalate <-> H2O + 2-Isopropylmaleate in the cytosol. 2-Isopropylmalate hydro-lyase (EC 4.2.1.33), encoded by NZ_CP035385_1_705247_704660 and NZ_CP035385_1_706670_705276.
- 3-Isopropylmalate <-> H2O + 2-Isopropylmaleate in the cytosol. 3-Isopropylmalate hydro-lyase (EC 4.2.1.33), encoded by NZ_CP035385_1_705247_704660 and NZ_CP035385_1_706670_705276.
- 2-Isopropylmalate <-> 3-Isopropylmalate in the cytosol. 3-isopropylmalate dehydratase (EC 4.2.1.33), encoded by NZ_CP035385_1_705247_704660 and NZ_CP035385_1_706670_705276.
- NAD + 3-Isopropylmalate <-> H+ + NADH + 2-isopropyl-3-oxosuccinate in the cytosol. 3-Isopropylmalate:NAD+ oxidoreductase (EC 1.1.1.85), encoded by NZ_CP035385_1_707764_706676.
- NAD + 3-Isopropylmalate -> CO2 + NADH + 4MOP in the cytosol. 3-isopropylmalate dehydrogenase (EC 1.1.1.85), encoded by NZ_CP035385_1_707764_706676.
- NAD + Retinol <-> H+ + NADH + Retinal in the cytosol. Retinol:NAD+ oxidoreductase (EC 1.1.1.1), encoded by NZ_CP035385_1_2650316_2652928 or NZ_CP035385_1_4024958_4026064.
- H+ + NADH + Propanal <-> NAD + Optal in the cytosol. Propane-1,3-diol:NAD+ 1-oxidoreductase (EC 1.1.1.1), encoded by NZ_CP035385_1_2650316_2652928 or NZ_CP035385_1_4024958_4026064 or NZ_CP035385_1_4749093_4750232.
- NAD + 2-phenylethanol <-> H+ + NADH + alpha-Tolualdehyde in the cytosol. Phenylethylalcohol:NAD+ oxidoreductase (EC 1.1.1.1), encoded by NZ_CP035385_1_2650316_2652928 or NZ_CP035385_1_4024958_4026064.
- H+ + 3MOP -> CO2 + 2-Methylbutanal in the cytosol. (3S)-3-Methyl-2-oxopentanoate carboxy-lyase (EC 4.1.1.72), encoded by NZ_CP035385_1_3354015_3352360.
- NAD + Tyrosol <-> H+ + NADH + 4-Hydroxyphenylacetaldehyde in the cytosol. 4-Hydroxyphenylethanol:NAD+ oxidoreductase (EC 1.1.1.1), encoded by NZ_CP035385_1_2650316_2652928 or NZ_CP035385_1_4024958_4026064.
- NAD + 5beta-Cholestane-3alpha,7alpha,26-triol <-> H+ + NADH + 3alpha,7alpha-Dihydroxy-5beta-cholestan-26-al in the cytosol. rxn03282 (EC 1.1.1.1), encoded by NZ_CP035385_1_2650316_2652928 or NZ_CP035385_1_4024958_4026064.
- NAD + 3,4-Dihydroxyphenylethyleneglycol <-> H+ + NADH + 3,4-Dihydroxymandelaldehyde in the cytosol. 3,4-Dihydroxyphenylethyleneglycol:NAD+ oxidoreductase (EC 1.1.1.1), encoded by NZ_CP035385_1_2650316_2652928 or NZ_CP035385_1_4024958_4026064.
- NAD + Isoamyl alcohol <-> H+ + NADH + 3-Methylbutanal in the cytosol. 3-Methylbutanol:NAD(P) oxidoreductase (EC 1.1.1.1), encoded by NZ_CP035385_1_2650316_2652928 or NZ_CP035385_1_4024958_4026064.
- NAD + 1-Naphthalenemethanol <-> H+ + NADH + 1-Naphthaldehyde in the cytosol. 1-hydroxymethylnaphthalene:NAD+ oxidoreductase (EC 1.1.1.1), encoded by NZ_CP035385_1_2650316_2652928 or NZ_CP035385_1_4024958_4026064.
- NAD + (2-Naphthyl)methanol <-> H+ + NADH + 2-Naphthaldehyde in the cytosol. (2-naphthyl)methanol:NAD+ oxidoreductase (EC 1.1.1.1), encoded by NZ_CP035385_1_2650316_2652928 or NZ_CP035385_1_4024958_4026064.
- H+ + NADH + Chloral hydrate -> H2O + NAD + Trichloroethanol in the cytosol. Trichloroethanol:NAD+ oxidoreductase (EC 1.1.1.1), encoded by NZ_CP035385_1_2650316_2652928 or NZ_CP035385_1_4024958_4026064.
- H+ + NADH + Aldophosphamide <-> NAD + Alcophosphamide in the cytosol. alcophosphamide:NAD+ oxidoreductase (EC 1.1.1.1), encoded by NZ_CP035385_1_2650316_2652928 or NZ_CP035385_1_4024958_4026064.
- NAD + 2-Phenyl-1,3-propanediol monocarbamate <-> H+ + NADH + 3-Carbamoyl-2-phenylpropionaldehyde in the cytosol. 2-phenyl-1,3-propanediol monocarbamate:NAD+ oxidoreductase (EC 1.1.1.1), encoded by NZ_CP035385_1_2650316_2652928 or NZ_CP035385_1_4024958_4026064.
- NAD + 4-Hydroxy-5-phenyltetrahydro-1,3-oxazin-2-one <-> H+ + NADH + 5-Phenyl-1,3-oxazinane-2,4-dione in the cytosol. 4-hydroxy-5-phenyltetrahydro-1,3-oxazin-2-one:NAD+ oxidoreductase (EC 1.1.1.1), encoded by NZ_CP035385_1_2650316_2652928 or NZ_CP035385_1_4024958_4026064.
- NAD + trans-3-Chloro-2-propene-1-ol <-> H+ + NADH + 3-Chloroallyl aldehyde in the cytosol. trans-3-Chloro-2-propene-1-ol:NAD+ oxidoreductase (EC 1.1.1.1), encoded by NZ_CP035385_1_2650316_2652928 or NZ_CP035385_1_4024958_4026064.
- NAD + cis-3-Chloro-2-propene-1-ol <-> H+ + NADH + cis-3-Chloroallyl aldehyde in the cytosol. cis-3-Chloro-2-propene-1-ol:NAD+ oxidoreductase (EC 1.1.1.1), encoded by NZ_CP035385_1_2650316_2652928 or NZ_CP035385_1_4024958_4026064.